A KEGG organism pathway
Organism: Pseudomonas sp. AN-1 (Prokaryotes > Bacteria > other Gammaproteobacteria > Pseudomonas)
Derived from the reference map by orthology, which does not show that the pathway is active here.
Only part of this genome's gene assignments is listed here.

## Reaction sequence 1
1) L-Tyrosine <=> 3-(4-Hydroxyphenyl)pyruvate. L-Tyrosine + 2-Oxoglutarate <=> 3-(4-Hydroxyphenyl)pyruvate + L-Glutamate (R00734, EC 2.6.1.1, 2.6.1.57, 2.6.1.9). Catalysed by aspartate aminotransferase: SK095_04205; histidinol-phosphate aminotransferase: hisC (SK095_10690), hisC (SK095_19455); aromatic-amino-acid transaminase: SK095_00755.
2) 3-(4-Hydroxyphenyl)pyruvate => Homogentisate. 3-(4-Hydroxyphenyl)pyruvate + Oxygen <=> Homogentisate + CO2 (R02521, EC 1.13.11.27). Catalysed by 4-hydroxyphenylpyruvate dioxygenase: hppD (SK095_04115).
3) Homogentisate => 4-Maleylacetoacetate. Homogentisate + Oxygen <=> 4-Maleylacetoacetate (R02519, EC 1.13.11.5). Catalysed by homogentisate 1,2-dioxygenase: hmgA (SK095_04145).
4) 4-Maleylacetoacetate <=> 4-Fumarylacetoacetate (R03181, EC 5.2.1.2). Catalysed by maleylacetoacetate isomerase: maiA (SK095_04110).
5) 4-Fumarylacetoacetate => Acetoacetate + Fumarate. Acetoacetate + Fumarate <=> 4-Fumarylacetoacetate + H2O (R01364, EC 3.7.1.2). Catalysed by fumarylacetoacetase: fahA (SK095_04150).

## Reaction sequence 2
1) 3,4-Dihydroxyphenylacetate <=> 2-Hydroxy-5-carboxymethylmuconate semialdehyde. 3,4-Dihydroxyphenylacetate + Oxygen <=> 2-Hydroxy-5-carboxymethylmuconate semialdehyde (R03303, EC 1.13.11.15). Catalysed by 3,4-dihydroxyphenylacetate 2,3-dioxygenase: hpaD (SK095_17530), hpaD (SK095_18160).
2) 2-Hydroxy-5-carboxymethylmuconate semialdehyde <=> 5-Carboxymethyl-2-hydroxymuconate. 2-Hydroxy-5-carboxymethylmuconate semialdehyde + NAD+ + H2O <=> 5-Carboxymethyl-2-hydroxymuconate + NADH + H+ (R04418, EC 1.1.1.312, 1.2.1.60). Catalysed by 5-carboxymethyl-2-hydroxymuconic-semialdehyde dehydrogenase: hpaE (SK095_17525); 2-hydroxy-4-carboxymuconate semialdehyde hemiacetal dehydrogenase: SK095_06190.
3) 5-Carboxymethyl-2-hydroxymuconate <=> 5-Carboxy-2-oxohept-3-enedioate (R04379, EC 5.3.3.10). Catalysed by 5-carboxymethyl-2-hydroxymuconate isomerase: SK095_17535.
4) 5-Carboxy-2-oxohept-3-enedioate => 2-Hydroxyhepta-2,4-dienedioate. 5-Carboxy-2-oxohept-3-enedioate <=> 2-Hydroxyhepta-2,4-dienedioate + CO2 (R04380, EC 4.1.1.68). Catalysed by 5-oxopent-3-ene-1,2,5-tricarboxylate decarboxylase / 2-hydroxyhepta-2,4-diene-1,7-dioate isomerase: SK095_17515, SK095_17520.
5) 2-Hydroxyhepta-2,4-dienedioate <=> 2-Oxohept-3-enedioate. 2-Oxohept-3-enedioate <=> 2-Hydroxyhepta-2,4-dienedioate (R04134, EC 5.3.3.-). Catalysed by 5-oxopent-3-ene-1,2,5-tricarboxylate decarboxylase / 2-hydroxyhepta-2,4-diene-1,7-dioate isomerase: SK095_17515, SK095_17520.

## Further reactions
3,4-Dihydroxyphenylacetaldehyde => 3,4-Dihydroxyphenylacetate. 3,4-Dihydroxyphenylacetaldehyde + NAD+ + H2O <=> 3,4-Dihydroxyphenylacetate + NADH + H+ (R03300, EC 1.2.1.39). Catalysed by phenylacetaldehyde dehydrogenase: SK095_17030, SK095_17070, SK095_18025, SK095_20195.
Tyramine => 4-Hydroxyphenylacetaldehyde. Tyramine + H2O + Oxygen <=> 4-Hydroxyphenylacetaldehyde + Ammonia + Hydrogen peroxide (R02382, EC 1.4.3.4). Catalysed by monoamine oxidase: SK095_12265.
4-Hydroxyphenylacetaldehyde <=> 4-Hydroxyphenylacetate. 4-Hydroxyphenylacetaldehyde + NAD+ + H2O <=> 4-Hydroxyphenylacetate + NADH + H+ (R02695, EC 1.2.1.39). Catalysed by phenylacetaldehyde dehydrogenase: SK095_17030, SK095_17070, SK095_18025, SK095_20195.
4-Hydroxyphenylacetate => 3,4-Dihydroxyphenylacetate. 4-Hydroxyphenylacetate + Oxygen + NADH + H+ <=> 3,4-Dihydroxyphenylacetate + NAD+ + H2O (R02698, EC 1.14.14.9). Catalysed by 4-hydroxyphenylacetate 3-monooxygenase: SK095_07545; flavin reductase (NADH): hpaC (SK095_18040), hpaC (SK095_18045); 4-hydroxyphenylacetate 3-hydroxylase, reductase component: SK095_05160, SK095_17810, SK095_20160; 4-hydroxyphenylacetate 3-monooxygenase: SK095_08560, SK095_14220.
2-Hydroxy-5-carboxymethylmuconate semialdehyde <=> 5-Carboxymethyl-2-hydroxymuconate. 2-Hydroxy-5-carboxymethylmuconate semialdehyde + NADP+ + H2O <=> 5-Carboxymethyl-2-hydroxymuconate + NADPH + H+ (R04419, EC 1.1.1.312). Catalysed by 2-hydroxy-4-carboxymuconate semialdehyde hemiacetal dehydrogenase: SK095_06190.
2-Hydroxyhepta-2,4-dienedioate => 2,4-Dihydroxyhept-2-enedioate. 2-Hydroxyhepta-2,4-dienedioate + H2O <=> 2,4-Dihydroxyhept-2-enedioate (R06897, EC 4.2.1.-). Catalysed by 2-oxo-hept-3-ene-1,7-dioate hydratase: hpaH (SK095_17540).
2,4-Dihydroxyhept-2-enedioate => Succinate semialdehyde. Succinate semialdehyde + Pyruvate <=> 2,4-Dihydroxyhept-2-enedioate (R01647, EC 4.1.2.52). Catalysed by 4-hydroxy-2-oxoheptanedioate aldolase: hpaI (SK095_17545).
Succinate semialdehyde => Succinate. Succinate semialdehyde + NAD+ + H2O <=> Succinate + NADH + H+ (R00713, EC 1.2.1.16). Catalysed by succinate-semialdehyde dehydrogenase / glutarate-semialdehyde dehydrogenase: gabD (SK095_05755), gabD (SK095_15265), gabD (SK095_17550).
Succinate semialdehyde => Succinate. Succinate semialdehyde + NADP+ + H2O <=> Succinate + NADPH + H+ (R00714, EC 1.2.1.16, 1.2.1.79). Catalysed by succinate-semialdehyde dehydrogenase / glutarate-semialdehyde dehydrogenase: gabD.
2-Oxohept-3-enedioate => 2,4-Dihydroxyhept-2-enedioate. 2-Oxohept-3-enedioate + H2O <=> 2,4-Dihydroxyhept-2-enedioate (R04132, EC 4.2.1.-). Catalysed by 2-oxo-hept-3-ene-1,7-dioate hydratase: hpaH.
Dopamine => 3,4-Dihydroxyphenylacetaldehyde. Dopamine + H2O + Oxygen <=> 3,4-Dihydroxyphenylacetaldehyde + Ammonia + Hydrogen peroxide (R04300, EC 1.4.3.4). Catalysed by monoamine oxidase: SK095_12265.
3-Methoxytyramine => 3-Methoxy-4-hydroxyphenylacetaldehyde. 3-Methoxytyramine + H2O + Oxygen <=> 3-Methoxy-4-hydroxyphenylacetaldehyde + Hydrogen peroxide + Ammonia (R04890, EC 1.4.3.4). Catalysed by monoamine oxidase: SK095_12265.
L-Noradrenaline => 3,4-Dihydroxymandelaldehyde. L-Noradrenaline + H2O + Oxygen <=> 3,4-Dihydroxymandelaldehyde + Ammonia + Hydrogen peroxide (R02532, EC 1.4.3.4). Catalysed by monoamine oxidase: SK095_12265.
L-Normetanephrine => 3-Methoxy-4-hydroxyphenylglycolaldehyde. L-Normetanephrine + H2O + Oxygen <=> 3-Methoxy-4-hydroxyphenylglycolaldehyde + Ammonia + Hydrogen peroxide (R04893, EC 1.4.3.4). Catalysed by monoamine oxidase: SK095_12265.
L-Adrenaline => 3,4-Dihydroxymandelaldehyde. L-Adrenaline + H2O + Oxygen <=> 3,4-Dihydroxymandelaldehyde + Methylamine + Hydrogen peroxide (R02919, EC 1.4.3.4). Catalysed by monoamine oxidase: SK095_12265.
L-Metanephrine => 3-Methoxy-4-hydroxyphenylglycolaldehyde. L-Metanephrine + H2O + Oxygen <=> 3-Methoxy-4-hydroxyphenylglycolaldehyde + Hydrogen peroxide + Methylamine (R04894, EC 1.4.3.4). Catalysed by monoamine oxidase: SK095_12265.
3-Hydroxyphenylacetate => 3,4-Dihydroxyphenylacetate. 3-Hydroxyphenylacetate + Oxygen + NADH + H+ <=> 3,4-Dihydroxyphenylacetate + NAD+ + H2O (R03299, EC 1.14.14.9). Catalysed by 4-hydroxyphenylacetate 3-monooxygenase: SK095_07545; flavin reductase (NADH): hpaC.
3,4-Dihydroxyphenylethyleneglycol <=> 3,4-Dihydroxymandelaldehyde. 3,4-Dihydroxyphenylethyleneglycol + NAD+ <=> 3,4-Dihydroxymandelaldehyde + NADH + H+ (R04880, EC 1.1.1.1). Catalysed by S-(hydroxymethyl)glutathione dehydrogenase / alcohol dehydrogenase: SK095_00390; alcohol dehydrogenase, propanol-preferring: adhP (SK095_20485).

This pathway is Tyrosine metabolism - Pseudomonas sp. AN-1.
KEGG pathway psao00350
Class: Metabolism > Amino acid metabolism

## Modules complete in this genome
Tyrosine degradation, tyrosine => homogentisate (M00044)
Homoprotocatechuate degradation, homoprotocatechuate => 2-oxohept-3-enedioate (M00533)
